KBase model GCF_001050475.1: genome-scale metabolic model of Companilactobacillus ginsenosidimutans

The model has 1029 reactions, 992 metabolites and 622 genes. Metabolites by compartment: cytosol 883, extracellular space 109.
The model file names no subsystems; reactions are grouped by the subsystem or pathway that their identifiers have in BiGG, VMH, KEGG or MetaCyc, so a group may be only a fragment of its pathway.

Subsystems (reactions, genes):
- Reactions with no subsystem: 205, 162
- Exchange and demand reactions: 110, 0
- Glycerophospholipid metabolism: 78, 10
- Transport: 66, 49
- Purine metabolism: 38, 36
- Transport, Inner Membrane: 37, 50
- Porphyrin and chlorophyll metabolism: 35, 22
- Pyrimidine metabolism: 26, 27
- Glycolysis / Gluconeogenesis: 18, 23
- Phenylalanine, tyrosine and tryptophan biosynthesis: 17, 15
- Ubiquinone and other terpenoid-quinone biosynthesis: 15, 11
- Arginine and proline metabolism: 14, 13
- Glycine, serine and threonine metabolism: 14, 18
- Folate biosynthesis: 13, 6
- Cysteine and methionine metabolism: 13, 12
- Pentose phosphate pathway: 13, 13
- Fatty acid elongation: 12, 2
- Alanine, aspartate and glutamate metabolism: 12, 13
- Pantothenate and CoA biosynthesis: 11, 7
- Histidine metabolism: 10, 13
- Amino sugar and nucleotide sugar metabolism: 10, 10
- Galactose metabolism: 10, 10
- Oxidative Phosphorylation: 9, 11
- Alternate Carbon Metabolism: 9, 6
- Terpenoid backbone biosynthesis: 9, 7
- Riboflavin metabolism: 9, 5
- Lysine biosynthesis: 9, 4
- Fatty acid biosynthesis: 9, 3
- Valine, leucine and isoleucine degradation: 9, 3
- Pentose and glucuronate interconversions: 8, 10
- One carbon pool by folate: 8, 6
- Nicotinate and nicotinamide metabolism: 8, 5
- Peptidoglycan biosynthesis: 7, 4
- Inorganic Ion Transport and Metabolism: 7, 16
- Starch and sucrose metabolism: 7, 5
- Thiamine metabolism: 7, 8
- Fructose and mannose metabolism: 7, 7
- Glyoxylate and dicarboxylate metabolism: 7, 4
- Citrate cycle (TCA cycle): 6, 4
- Pyruvate metabolism: 6, 7
- Benzoate degradation: 4, 4
- Vitamin B6 metabolism: 4, 3
- Valine, leucine and isoleucine biosynthesis: 4, 3
- Cofactor and Prosthetic Group Biosynthesis: 4, 4
- Methane metabolism: 3, 3
- Inositol phosphate metabolism: 3, 3
- Propanoate metabolism: 3, 7
- Phenylalanine metabolism: 3, 3
- Carbon fixation in photosynthetic organisms: 3, 3
- Streptomycin biosynthesis: 3, 4
- D-Glutamine and D-glutamate metabolism: 3, 3
- Transport, extracellular: 3, 2
- Glycerolipid metabolism: 3, 6
- Fatty acid synthesis: 3, 0
- glycerol-3-phosphate to cytochrome bo oxidase electron transfer: 2, 1
- Taurine and hypotaurine metabolism: 2, 4
- Transport, Vacuolar: 2, 1
- Fatty Acid Degradation: 2, 2
- Phosphonate and phosphinate metabolism: 2, 2
- superpathway of chorismate metabolism: 2, 1
- Citric Acid Cycle: 2, 6
- Glutathione metabolism: 2, 3
- adenosylcobalamin biosynthesis II (aerobic): 2, 1
- D-Alanine metabolism: 2, 1
- aerobic respiration I (cytochrome c): 2, 7
- Valine, leucine, and isoleucine metabolism: 2, 1
- beta-Alanine metabolism: 2, 0
- S-adenosyl-L-methionine cycle I: 1, 1
- superpathway of (Kdo)2-lipid A biosynthesis: 1, 1
- (aminomethyl)phosphonate degradation: 1, 1
- Methionine Metabolism: 1, 1
- Cysteine Metabolism: 1, 1
- Purine and Pyrimidine Biosynthesis: 1, 1
- poly(ribitol phosphate) wall teichoic acid biosynthesis I (B. subtilis): 1, 1
- glycerol degradation I: 1, 2
- Teichoic acid biosynthesis: 1, 1
- superpathway of phospholipid biosynthesis I (bacteria): 1, 2
- Peptidoglycan Metabolism: 1, 1
- Synthesis and degradation of ketone bodies: 1, 1
- Lipoic acid metabolism: 1, 4
- Lysine degradation: 1, 0
- rubber biosynthesis: 1, 1
- glycerol degradation V: 1, 3
- heterolactic fermentation: 1, 2
- ATP biosynthesis: 1, 5
- Carbohydrates and related molecules: 1, 1
- superpathway of methylglyoxal degradation: 1, 2
- trehalose degradation III: 1, 1
- ophiobolin F biosynthesis: 1, 1
- enterobacterial common antigen biosynthesis: 1, 1
- Quinone Biosynthesis: 1, 1
- 1,2-propanediol biosynthesis from lactate (engineered): 1, 1
- pyruvate to cytochrome bo oxidase electron transfer: 1, 1
- Carbon fixation pathways in prokaryotes: 1, 6
- Lipopolysaccharide Biosynthesis / Recycling: 1, 1
- Nucleotide Metabolism: 1, 1
- superpathway of histidine, purine, and pyrimidine biosynthesis: 1, 1
- sedoheptulose bisphosphate bypass: 1, 1
- pentose phosphate pathway (oxidative branch) I: 1, 1
- Transport, periplasmatic: 1, 4
- Xylene degradation: 1, 1
- Nitrogen metabolism: 1, 0
- L-lysine biosynthesis I: 1, 0
- L-isoleucine degradation I: 1, 0
- Fatty Acid Metabolism: 1, 0
- trehalose biosynthesis I: 1, 0

Biomass reaction GramPositiveBiomass auto biomass: 41.2914 ATP + 0.00793966 NAD + 0.00793966 NADP + 0.00793966 CoA + 0.00793966 FAD + 0.00793966 Pyridoxal phosphate + 0.00793966 S-Adenosyl-L-methionine + 0.261005 L-Glutamate + 0.00793966 Heme + 0.00793966 Mn2+ + 0.409331 Glycine + 0.00793966 Zn2+ + 0.267561 L-Alanine + 0.0424026 GTP + 0.323695 L-Lysine + 0.148326 L-Aspartate + 0.00793966 GSH + 0.00793966 Sulfate + 0.193398 L-Arginine + 0.0261242 CTP + 0.261005 L-Glutamine + 0.216753 L-Serine + 0.00793966 TPP + 0.00793966 Cu2+ + 0.113498 L-Methionine + 0.0282247 UTP + 0.00793966 Ca2+ + 0.0544956 L-Tryptophan + 0.176189 L-Phenylalanine + 41.257 H+ + 0.11104 L-Tyrosine + 0.056954 L-Cysteine + 0.00793966 Tetrahydrofolate + 0.00793966 Cl- + 0.34746 L-Leucine + 0.0170132 dATP + 0.00793966 Putrescine + 0.0819482 L-Histidine + 0.161028 L-Proline + 0.148326 L-Asparagine + 0.00793966 Co2+ + 0.307716 L-Valine + 0.186842 L-Threonine + 0.00793966 Calomide + 0.00793966 10-Formyltetrahydrofolate + 0.00793966 K+ + 0.00793966 Riboflavin + 0.00986389 dGTP + 0.00793966 Mg + 0.00793966 Spermidine + 0.270429 L-Isoleucine + 0.00793966 5-Methyltetrahydrofolate + 0.00986389 dCTP + 0.0170132 TTP + 0.00793966 Siroheme + 0.00180606 Bactoprenyl diphosphate + 0.00793966 Fe2+ + 0.00793966 fe3 + 0.00180606 tcam + 0.00793966 ACP + 0.00793966 2-Demethylmenaquinone 8 + 0.00793966 Menaquinone 8 + 0.00858713 phosphatidylethanolamine dioctadecanoyl + 0.00858713 Phosphatidylglycerol dioctadecanoyl + 0.00793966 Ubiquinone-8 + 0.00180606 Peptidoglycan polymer (n subunits) + 0.00180606 glycerol teichoic acid (n=45), linked, unsubstituted + 0.00180606 glycerol teichoic acid (n=45), linked, D-ala substituted + 0.00180606 glycerol teichoic acid (n=45), linked, glucose substituted + 0.00858713 Diisoheptadecanoylphosphatidylethanolamine + 0.00858713 Dianteisoheptadecanoylphosphatidylethanolamine + 0.00858713 Diisoheptadecanoylphosphatidylglycerol + 0.00858713 Dianteisoheptadecanoylphosphatidylglycerol + 0.00180606 Stearoyllipoteichoic acid (n=24), linked, unsubstituted + 0.00180606 Isoheptadecanoyllipoteichoic acid (n=24), linked, unsubstituted + 0.00180606 Anteisoheptadecanoyllipoteichoic acid (n=24), linked, unsubstituted + 0.00180606 Stearoyllipoteichoic acid (n=24), linked, glucose substituted + 0.00180606 Isoheptadecanoyllipoteichoic acid (n=24), linked, glucose substituted + 0.00180606 Anteisoheptadecanoyllipoteichoic acid (n=24), linked, glucose substituted + 0.00180606 Stearoyllipoteichoic acid (n=24), linked, N-acetyl-D-glucosamine + 0.00180606 Isoheptadecanoyllipoteichoic acid (n=24), linked, N-acetyl-D-glucosamine + 0.00180606 Anteisoheptadecanoyllipoteichoic acid (n=24), linked, N-acetyl-D-glucosamine + 0.00180606 Stearoyllipoteichoic acid (n=24), linked, D-alanine substituted + 0.00180606 Isoheptadecanoyllipoteichoic acid (n=24), linked, D-alanine substituted + 0.00180606 Anteisoheptadecanoyllipoteichoic acid (n=24), linked, D-alanine substituted + 0.00858713 Stearoylcardiolipin (B. subtilis) + 0.00858713 Isoheptadecanoylcardiolipin (B. subtilis) + 0.00858713 Anteisoheptadecanoylcardiolipin (B. subtilis) + Protein biosynthesis + DNA replication + RNA transcription => 45.354 H2O + 41.257 ADP + 41.2491 Phosphate + 0.1849 PPi + 0.00793966 Dimethylbenzimidazole + 0.00793966 Cobinamide + Biomass + 0.00793966 apo-ACP + 0.00722423 Peptidoglycan polymer (n-1 subunits)